AGORA2 Paenisporosarcina sp HGH0030: Starch and sucrose metabolism
Organism: Paenisporosarcina sp HGH0030
13 reactions and 5 genes.
Reactions are grouped by the subsystem they have in other AGORA2 strains.

1. 1,4-beta-D-Glucan glucohydrolase, EC 3.2.1.21
   cellobiose + H2O => 2 D-glucose  (cytoplasm)
   Genes: HMPREF1210_RS00480

2. beta-glucosidase (methyl-alpha-D-glucoside), EC 3.2.1.21
   H2O + alpha-Methyl-D-glucoside <=> D-glucose + methanol  (cytoplasm)
   Genes: HMPREF1210_RS00480

3. beta-glucosidase, EC 3.2.1.21
   H2O + beta-Methylglucoside <=> D-glucose + methanol  (cytoplasm)
   Genes: HMPREF1210_RS00480

4. Maltodextrin glucosidase (dextrin), EC 3.2.1.20
   Dextrin + 5 H2O => 6 D-glucose  (cytoplasm)
   Genes: HMPREF1210_RS08105

5. glycogen synthase (ADPGlc), EC 2.4.1.21
   ADP alpha-D-glucoside(2-) => ADP + Glycogen + H+  (cytoplasm)
   Genes: HMPREF1210_RS03970

6. Isomaltose 6-alpha-D-glucanohydrolase, EC 3.2.1.10
   H2O + Isomaltose, Brachiose => 2 D-glucose  (cytoplasm)
   Genes: HMPREF1210_RS08105

7. Maltodextrin glucosidase (maltoheptaose), EC 3.2.1.1
   H2O + maltoheptaose => D-glucose + Maltohexaose  (cytoplasm)
   Genes: HMPREF1210_RS08105

8. Maltodextrin glucosidase (maltohexaose), EC 3.2.1.1
   H2O + Maltohexaose => D-glucose + maltopentaose  (cytoplasm)
   Genes: HMPREF1210_RS08105

9. Maltodextrin glucosidase (maltopentaose), EC 3.2.1.1
   H2O + maltopentaose => D-glucose + Maltotetraose  (cytoplasm)
   Genes: HMPREF1210_RS08105

10. Maltodextrin glucosidase (maltotetraose), EC 3.2.1.1
   H2O + Maltotetraose => D-glucose + maltotriose  (cytoplasm)
   Genes: HMPREF1210_RS08105

11. Maltodextrin Glucosidase (Maltotriose), EC 3.2.1.20
   H2O + maltotriose => D-glucose + Maltose  (cytoplasm)
   Genes: HMPREF1210_RS08105

12. Alpha-Glucosidase, EC 3.2.1.20
   H2O + Maltose => 2 D-glucose  (cytoplasm)
   Genes: HMPREF1210_RS08105 or HMPREF1210_RS08090

13. maltose O-acetyltransferase, EC 2.3.1.79
   Acetyl-CoA + Maltose <=> Acetyl-maltose + CoA  (cytoplasm)
   Genes: HMPREF1210_RS11490

Genes: HMPREF1210_RS00480, HMPREF1210_RS08105, HMPREF1210_RS03970, HMPREF1210_RS08090, HMPREF1210_RS11490